One subsystem of Path2Models BMID000000140599, a genome-scale metabolic model of Deinococcus geothermalis (strain DSM 11300): 29 reactions and 47 genes.
The model assigns no subsystems; reactions are grouped by the KEGG pathway of their KEGG reaction, so a group may be only a fragment of its pathway. Arrows are two-way because the pipeline did not curate directions.

1. 5-phosphoribosylamine:diphosphate phospho-alpha-D-ribosyltransferase (glutamate-amidating), EC 2.4.2.14
   H2O + L-glutamine zwitterion + 5-phosphoribosyl diphosphate <-> diphosphate(3-) + 5-phosphonato-D-ribosylaminium(1-) + L-glutamate  (intracellular)
   Genes: Dgeo_0063 or MetaCyc_GHMU_62_MONOMER

2. hydrogen-carbonate:L-glutamine amido-ligase (ADP-forming, carbamate-phosphorylating), EC 6.3.5.5
   H2O + 2 ATP + L-glutamine zwitterion + bicarbonate <-> 2 H(+) + carbamoyl phosphate(2-) + 2 ADP + L-glutamate + phosphate  (intracellular)
   Genes: Dgeo_2060 or Dgeo_2070 or MetaCyc_GHMU_2107_MONOMER or MetaCyc_GHMU_2117_MONOMER

3. carbamoyl-phosphate:L-aspartate carbamoyltransferase, EC 2.1.3.2
   H(+) + N-carbamoyl-L-aspartate(2-) + phosphate <-> carbamoyl phosphate(2-) + L-aspartate(1-)  (intracellular)
   Genes: Dgeo_0503 or MetaCyc_GHMU_518_MONOMER

4. IMP:L-aspartate ligase (GDP-forming), EC 6.3.4.4
   H(+) + IMP(2-) + L-aspartate(1-) + GTP <-> 2 H(+) + GDP(2-) + N(6)-(1,2-dicarboxylatoethyl)-AMP(4-) + phosphate  (intracellular)
   Genes: Dgeo_0205 or MetaCyc_GHMU_208_MONOMER

5. N6-(1,2-dicarboxyethyl)AMP AMP-lyase (fumarate-forming), EC 4.3.2.2
   AMP + fumarate(2-) <-> N(6)-(1,2-dicarboxylatoethyl)-AMP(4-)  (intracellular)
   Genes: Dgeo_0688 or MetaCyc_GHMU_710_MONOMER

6. L-Asparagine amidohydrolase, EC 3.5.1.1, 3.5.1.38, 3.5.5.4
   NH4(+) + L-aspartate(1-) <-> L-asparagine zwitterion + H2O  (intracellular)
   Genes: Dgeo_0094 or MetaCyc_GHMU_94_MONOMER

7. L-aspartate:ammonia ligase (AMP-forming), EC 6.3.1.1, 6.3.5.4
   H(+) + diphosphate(3-) + AMP + L-asparagine zwitterion <-> NH4(+) + ATP + L-aspartate(1-)  (intracellular)
   Genes: Dgeo_0094

8. L-Aspartic acid:oxygen oxidoreductase (deaminating), EC 1.4.3.15, 1.4.3.16, 1.4.3.2
   H2O + dioxygen + L-aspartate(1-) <-> NH4(+) + hydrogen peroxide + oxaloacetate  (intracellular)
   Genes: Dgeo_1162

9. L-Alanine:NAD+ oxidoreductase (deaminating), EC 1.4.1.1
   H2O + L-alanine zwitterion + NAD(+) <-> H(+) + NADH(2-) + NH4(+) + pyruvate  (intracellular)
   Genes: Dgeo_0771 or Dgeo_1114 or MetaCyc_GHMU_794_MONOMER

10. Succinate-semialdehyde:NAD+ oxidoreductase, EC 1.2.1.16, 1.2.1.24
   2 H(+) + NADH(2-) + succinate(2-) <-> 4-oxobutanoate + H2O + NAD(+)  (intracellular)
   Genes: Dgeo_1120 or MetaCyc_GHMU_2798_MONOMER

11. L-glutamate:NAD+ oxidoreductase (transaminating), EC 1.4.1.14
   H(+) + NADH(2-) + 2-oxoglutarate + L-glutamine zwitterion <-> NAD(+) + 2 L-glutamate  (intracellular)
   Genes: Dgeo_2627 or Dgeo_0494 or Dgeo_0495 or Dgeo_1627

12. L-Aspartate:2-oxoglutarate aminotransferase, EC 2.6.1.1
   oxaloacetate + L-glutamate <-> 2-oxoglutarate + L-aspartate(1-)  (intracellular)
   Genes: Dgeo_1627

13. L-Glutamate:NADP+ oxidoreductase (transaminating), EC 1.4.1.13
   H(+) + 2-oxoglutarate + L-glutamine zwitterion + NADPH <-> NADP(+) + 2 L-glutamate  (intracellular)
   Genes: Dgeo_2627 or Dgeo_0494 or Dgeo_0495 or Dgeo_1627 or MetaCyc_GHMU_2785_MONOMER

14. L-glutamate:NAD+ oxidoreductase (deaminating), EC 1.4.1.2, 1.4.1.3, 1.4.1.4
   H2O + NAD(+) + L-glutamate <-> H(+) + NADH(2-) + NH4(+) + 2-oxoglutarate  (intracellular)
   Genes: Dgeo_0494 or Dgeo_0495 or Dgeo_1627 or Dgeo_2627

15. L-Glutamate:NADP+ oxidoreductase (deaminating), EC 1.4.1.13, 1.4.1.2, 1.4.1.3, 1.4.1.4
   H2O + NADP(+) + L-glutamate <-> H(+) + NH4(+) + 2-oxoglutarate + NADPH  (intracellular)
   Genes: Dgeo_0494 or Dgeo_0495 or Dgeo_1627 or Dgeo_2627 or MetaCyc_GHMU_2785_MONOMER

16. 4-aminobutanoate:2-oxoglutarate aminotransferase, EC 2.6.1.19
   4-oxobutanoate + L-glutamate <-> 4-aminobutanoate + 2-oxoglutarate  (intracellular)
   Genes: Dgeo_0989 or MetaCyc_GHMU_1011_MONOMER

17. 4-aminobutyrate transaminase (pyruvate dependent), EC 2.6.1.-, 2.6.1.96
   4-oxobutanoate + L-alanine zwitterion <-> 4-aminobutanoate + pyruvate  (intracellular)
   Genes: Dgeo_0989

18. L-Alanine:glyoxylate aminotransferase, EC 2.6.1.44
   pyruvate + glycine <-> L-alanine zwitterion + glyoxylate  (intracellular)
   Genes: Dgeo_1114 or Dgeo_0771

19. L-Alanine:2-oxoglutarate aminotransferase, EC 2.6.1.2
   pyruvate + L-glutamate <-> 2-oxoglutarate + L-alanine zwitterion  (intracellular)
   Genes: Dgeo_0771 or Dgeo_1114 or Dgeo_1627

20. L-alanine:oxaloacetate aminotransferase, EC 2.6.1.12
   pyruvate + L-aspartate(1-) <-> L-alanine zwitterion + oxaloacetate  (intracellular)
   Genes: Dgeo_0771 or Dgeo_1114

21. L-Glutamate:ammonia ligase (ADP-forming), EC 6.3.1.2
   H(+) + L-glutamine zwitterion + ADP + phosphate <-> NH4(+) + ATP + L-glutamate  (intracellular)
   Genes: Dgeo_1203 or Dgeo_1204 or MetaCyc_GHMU_1225_MONOMER or MetaCyc_GHMU_1226_MONOMER

22. (S)-1-pyrroline-5-carboxylate:NAD+ oxidoreductase, EC 1.5.1.-, 1.5.1.12
   2 H2O + (S)-1-pyrroline-5-carboxylate + NAD(+) <-> H(+) + NADH(2-) + L-glutamate  (intracellular)
   Genes: Dgeo_0850 or Dgeo_1174

23. (S)-1-pyrroline-5-carboxylate:NADP+ oxidoreductase, EC 1.5.1.12
   2 H2O + (S)-1-pyrroline-5-carboxylate + NADP(+) <-> H(+) + NADPH + L-glutamate  (intracellular)
   Genes: Dgeo_0850 or Dgeo_1174 or MetaCyc_GHMU_872_MONOMER or MetaCyc_GHMU_1196_MONOMER

24. L-glutamine:D-fructose-6-phosphate isomerase (deaminating), EC 2.6.1.16
   L-glutamine zwitterion + beta-D-fructofuranose 6-phosphate(2-) <-> 2-ammonio-2-deoxy-D-glucopyranose 6-phosphate(1-) + L-glutamate  (intracellular)
   Genes: Dgeo_0010 or Dgeo_2624 or Dgeo_0299 or MetaCyc_GHMU_9_MONOMER or MetaCyc_GHMU_2788_MONOMER

25. L-Glutamine amidohydrolase, EC 1.4.1.13, 1.4.7.1, 3.5.1.2, 3.5.1.38, 4.3.3.6, 6.3.5.4, 6.3.5.5
   H2O + L-glutamine zwitterion <-> NH4(+) + L-glutamate  (intracellular)
   Genes: Dgeo_1203 or Dgeo_1204 or MetaCyc_GHMU_94_MONOMER or MetaCyc_GHMU_1128_MONOMER or MetaCyc_GHMU_2107_MONOMER or MetaCyc_GHMU_2117_MONOMER or MetaCyc_GHMU_2785_MONOMER or MetaCyc_GHMU_2786_MONOMER

26. L-aspartate:L-glutamine amido-ligase (AMP-forming), EC 6.3.5.4
   H2O + ATP + L-glutamine zwitterion + L-aspartate(1-) <-> H(+) + diphosphate(3-) + AMP + L-asparagine zwitterion + L-glutamate  (intracellular)
   Genes: Dgeo_0094 or Dgeo_2627

27. L-Citrulline:L-aspartate ligase (AMP-forming), EC 6.3.4.5
   H(+) + diphosphate(3-) + AMP + (N(omega)-L-arginino)succinate(1-) <-> L-citrulline zwitterion + ATP + L-aspartate(1-)  (intracellular)
   Genes: Dgeo_2067 or MetaCyc_GHMU_2114_MONOMER

28. Succinate-semialdehyde:NADP+ oxidoreductase, EC 1.2.1.16, 1.2.1.79
   2 H(+) + succinate(2-) + NADPH <-> 4-oxobutanoate + H2O + NADP(+)  (intracellular)
   Genes: Dgeo_1120 or MetaCyc_GHMU_1142_MONOMER

29. 2-(Nomega-L-arginino)succinate arginine-lyase (fumarate-forming), EC 4.3.2.1
   L-argininium(1+) + fumarate(2-) <-> (N(omega)-L-arginino)succinate(1-)  (intracellular)
   Genes: Dgeo_2065 or MetaCyc_GHMU_2112_MONOMER

Genes: Dgeo_0063, MetaCyc_GHMU_62_MONOMER, Dgeo_0688, MetaCyc_GHMU_710_MONOMER, Dgeo_0205, MetaCyc_GHMU_208_MONOMER, Dgeo_2060, Dgeo_2070, MetaCyc_GHMU_2107_MONOMER, MetaCyc_GHMU_2117_MONOMER, Dgeo_0503, MetaCyc_GHMU_518_MONOMER, Dgeo_0094, MetaCyc_GHMU_94_MONOMER, Dgeo_1162, Dgeo_1627, Dgeo_2067, MetaCyc_GHMU_2114_MONOMER, Dgeo_2065, MetaCyc_GHMU_2112_MONOMER, Dgeo_1114, Dgeo_0771, MetaCyc_GHMU_794_MONOMER, Dgeo_1120, MetaCyc_GHMU_2798_MONOMER, MetaCyc_GHMU_1142_MONOMER, Dgeo_2627, Dgeo_0494, Dgeo_0495, MetaCyc_GHMU_2785_MONOMER, Dgeo_0989, MetaCyc_GHMU_1011_MONOMER, Dgeo_1203, Dgeo_1204, MetaCyc_GHMU_1225_MONOMER, MetaCyc_GHMU_1226_MONOMER, Dgeo_0850, Dgeo_1174, MetaCyc_GHMU_872_MONOMER, MetaCyc_GHMU_1196_MONOMER, Dgeo_0010, Dgeo_2624, Dgeo_0299, MetaCyc_GHMU_9_MONOMER, MetaCyc_GHMU_2788_MONOMER, MetaCyc_GHMU_1128_MONOMER, MetaCyc_GHMU_2786_MONOMER

Subsystem: Alanine, aspartate and glutamate metabolism